Model Exported from COBRA Toolbox (Sami990/Methanogens), a genome-scale metabolic model of an organism or community that the file does not name: subsystems with one or two reactions (part 1 of 3)

Glyoxylate and dicarboxylate metabolism; rn01110 Biosynthesis of secondary metabolites; rn01200 Carbon metabolism
- 2 Hydrogen peroxide; H2O2; Oxydol <=> 2 H2O; Water + Oxygen; O2 in the cytoplasm. hydrogen-peroxide:hydrogen-peroxide oxidoreductase (EC 1.11.1.6, 1.11.1.21), no gene assigned.

Glycolysis / Gluconeogenesis; rn00020 Citrate cycle (TCA cycle); rn00620 Pyruvate metabolism; rn00785 Lipoic acid metabolism
- Pyruvate; Pyruvic acid; 2-Oxopropanoate; 2-Oxopropanoic acid; Pyroracemic acid + Thiamin diphosphate; Thiamine diphosphate; Thiamin pyrophosphate; TPP; ThPP <=> CO2; Carbon dioxide + 2-(alpha-Hydroxyethyl)thiamine diphosphate; 2-Hydroxyethyl-ThPP in the cytoplasm. pyruvate:thiamin diphosphate acetaldehydetransferase (decarboxylating) (EC 1.2.4.1, 2.2.1.6, 4.1.1.1), no gene assigned.

Purine metabolism; rn01100 Metabolic pathways; rn01110 Biosynthesis of secondary metabolites; rn01232 Nucleotide metabolism
- H2O; Water + ATP; Adenosine 5'-triphosphate <=> ADP; Adenosine 5'-diphosphate + Orthophosphate; Phosphate; Phosphoric acid; Orthophosphoric acid in the cytoplasm. ATP phosphohydrolase (EC 3.6.1.5, 3.6.1.8, 3.6.1.15, 3.6.1.-, 7.1.2.2), no gene assigned.
- H2O; Water + Xanthosine 5'-phosphate; Xanthylic acid; XMP; (9-D-Ribosylxanthine)-5'-phosphate <=> Orthophosphate; Phosphate; Phosphoric acid; Orthophosphoric acid + Xanthosine in the cytoplasm. xanthosine 5'-phosphate phosphohydrolase (EC 3.1.3.5), no gene assigned.

Alanine, aspartate and glutamate metabolism; rn00910 Nitrogen metabolism; rn01100 Metabolic pathways; rn01110 Biosynthesis of secondary metabolites; rn01120 Microbial metabolism in diverse environments; rn01230 Biosynthesis of amino acids
- NADP+; NADP; Nicotinamide adenine dinucleotide phosphate; beta-Nicotinamide adenine dinucleotide phosphate; TPN; Triphosphopyridine nucleotide; beta-NADP+ + 2 L-Glutamate; L-Glutamic acid; L-Glutaminic acid; Glutamate <=> NADPH; TPNH; Reduced nicotinamide adenine dinucleotide phosphate + 2-Oxoglutarate; Oxoglutaric acid; 2-Ketoglutaric acid; alpha-Ketoglutaric acid + L-Glutamine; L-2-Aminoglutaramic acid + H+; Hydron in the cytoplasm. L-glutamate:NADP+ oxidoreductase (transaminating) (EC 1.4.1.13), no gene assigned.

Purine metabolism; rn01100 Metabolic pathways; rn01110 Biosynthesis of secondary metabolites; rn01232 Nucleotide metabolism; rn01240 Biosynthesis of cofactors
- ATP; Adenosine 5'-triphosphate + AMP; Adenosine 5'-monophosphate; Adenylic acid; Adenylate; 5'-AMP; 5'-Adenylic acid; 5'-Adenosine monophosphate; Adenosine 5'-phosphate <=> 2 ADP; Adenosine 5'-diphosphate in the cytoplasm. ATP:AMP phosphotransferase (EC 2.7.4.3), no gene assigned.

Pyrimidine metabolism
- ATP; Adenosine 5'-triphosphate + 2'-Deoxy-5-hydroxymethylcytidine-5'-diphosphate <=> ADP; Adenosine 5'-diphosphate + 2'-Deoxy-5-hydroxymethylcytidine-5'-triphosphate in the cytoplasm. ATP:2'-deoxy-5-hydroxymethylcytidine-5'-diphosphate phosphotransferase (EC 2.7.4.6), no gene assigned.

Arginine biosynthesis; rn00230 Purine metabolism; rn01100 Metabolic pathways; rn01110 Biosynthesis of secondary metabolites; rn01120 Microbial metabolism in diverse environments; rn01200 Carbon metabolism
- ATP; Adenosine 5'-triphosphate + Ammonia; NH3 + HCO3-; Hydrogencarbonate; Bicarbonate; Hydrogen carbonate; Acid carbonate <=> H2O; Water + ADP; Adenosine 5'-diphosphate + Carbamoyl phosphate in the cytoplasm. ATP:carbamate phosphotransferase (EC 2.7.2.2), no gene assigned.

Cysteine and methionine metabolism; rn00670 One carbon pool by folate; rn00999 Biosynthesis of various plant secondary metabolites; rn01100 Metabolic pathways; rn01110 Biosynthesis of secondary metabolites; rn01230 Biosynthesis of amino acids; rn01240 Biosynthesis of cofactors
- Orthophosphate; Phosphate; Phosphoric acid; Orthophosphoric acid + Diphosphate; Diphosphoric acid; Pyrophosphate; Pyrophosphoric acid; PPi + S-Adenosyl-L-methionine; S-Adenosylmethionine; AdoMet; SAM <=> H2O; Water + ATP; Adenosine 5'-triphosphate + L-Methionine; Methionine; L-2-Amino-4methylthiobutyric acid in the cytoplasm. ATP:L-methionine S-adenosyltransferase (EC 2.5.1.6), no gene assigned.

Cysteine and methionine metabolism; rn00670 One carbon pool by folate; rn01100 Metabolic pathways
- H2O; Water + S-Adenosyl-L-homocysteine; S-Adenosylhomocysteine <=> L-Homocysteine; L-2-Amino-4-mercaptobutyric acid; Homocysteine + Adenosine in the cytoplasm. S-adenosyl-L-homocysteine hydrolase (EC 3.13.2.1), no gene assigned.

Glycolysis / Gluconeogenesis; rn00620 Pyruvate metabolism; rn00680 Methane metabolism; rn00720 Other carbon fixation pathways; rn01100 Metabolic pathways; rn01110 Biosynthesis of secondary metabolites; rn01120 Microbial metabolism in diverse environments; rn01200 Carbon metabolism
- H2O; Water + ATP; Adenosine 5'-triphosphate + Pyruvate; Pyruvic acid; 2-Oxopropanoate; 2-Oxopropanoic acid; Pyroracemic acid <=> Orthophosphate; Phosphate; Phosphoric acid; Orthophosphoric acid + AMP; Adenosine 5'-monophosphate; Adenylic acid; Adenylate; 5'-AMP; 5'-Adenylic acid; 5'-Adenosine monophosphate; Adenosine 5'-phosphate + Phosphoenolpyruvate; Phosphoenolpyruvic acid; PEP in the cytoplasm. ATP:pyruvate,water phosphotransferase (EC 2.7.9.2), no gene assigned.

Pyruvate metabolism; rn00710 Carbon fixation by Calvin cycle; rn01100 Metabolic pathways; rn01120 Microbial metabolism in diverse environments; rn01200 Carbon metabolism
- NAD+; NAD; Nicotinamide adenine dinucleotide; DPN; Diphosphopyridine nucleotide; Nadide; beta-NAD+ + (S)-Malate; L-Malate; L-Apple acid; L-Malic acid; L-2-Hydroxybutanedioic acid; Malate; Malic acid <=> NADH; DPNH; Reduced nicotinamide adenine dinucleotide + CO2; Carbon dioxide + Pyruvate; Pyruvic acid; 2-Oxopropanoate; 2-Oxopropanoic acid; Pyroracemic acid + H+; Hydron in the cytoplasm. (S)-malate:NAD+ oxidoreductase (decarboxylating) (EC 1.1.1.38, 1.1.1.39), no gene assigned.

Butanoate metabolism; rn01100 Metabolic pathways
- NAD+; NAD; Nicotinamide adenine dinucleotide; DPN; Diphosphopyridine nucleotide; Nadide; beta-NAD+ + (R)-Malate; D-Malate; D-Malic acid <=> NADH; DPNH; Reduced nicotinamide adenine dinucleotide + CO2; Carbon dioxide + Pyruvate; Pyruvic acid; 2-Oxopropanoate; 2-Oxopropanoic acid; Pyroracemic acid + H+; Hydron in the cytoplasm. (R)-malate:NAD+ oxidoreductase (decarboxylating) (EC 1.1.1.83), no gene assigned.

Glycine, serine and threonine metabolism; rn01100 Metabolic pathways; rn01110 Biosynthesis of secondary metabolites; rn01200 Carbon metabolism; rn01230 Biosynthesis of amino acids
- L-Serine; L-2-Amino-3-hydroxypropionic acid; L-3-Hydroxy-alanine; Serine <=> Ammonia; NH3 + Pyruvate; Pyruvic acid; 2-Oxopropanoate; 2-Oxopropanoic acid; Pyroracemic acid in the cytoplasm. L-serine ammonia-lyase (EC 4.3.1.17, 4.3.1.19), no gene assigned.

Valine, leucine and isoleucine biosynthesis; rn00650 Butanoate metabolism; rn00660 C5-Branched dibasic acid metabolism; rn00770 Pantothenate and CoA biosynthesis; rn01100 Metabolic pathways; rn01110 Biosynthesis of secondary metabolites; rn01210 2-Oxocarboxylic acid metabolism; rn01230 Biosynthesis of amino acids
- CO2; Carbon dioxide + (S)-2-Acetolactate; (S)-2-Hydroxy-2-methyl-3-oxobutanoate; (2S)-2-Hydroxy-2-methyl-3-oxobutanoate; (2S)-2-Hydroxy-2-methyl-3-oxobutanoic acid <=> 2 Pyruvate; Pyruvic acid; 2-Oxopropanoate; 2-Oxopropanoic acid; Pyroracemic acid in the cytoplasm. pyruvate:pyruvate acetaldehydetransferase (decarboxylating);; (S)-2-acetolactate pyruvate-lyase (carboxylating) (EC 2.2.1.6), no gene assigned.

Glycolysis / Gluconeogenesis; rn00630 Glyoxylate and dicarboxylate metabolism; rn00680 Methane metabolism; rn00720 Other carbon fixation pathways; rn01100 Metabolic pathways; rn01110 Biosynthesis of secondary metabolites; rn01120 Microbial metabolism in diverse environments; rn01200 Carbon metabolism
- ATP; Adenosine 5'-triphosphate + CoA; Coenzyme A; CoA-SH + Acetate; Acetic acid; Ethanoic acid <=> Diphosphate; Diphosphoric acid; Pyrophosphate; Pyrophosphoric acid; PPi + AMP; Adenosine 5'-monophosphate; Adenylic acid; Adenylate; 5'-AMP; 5'-Adenylic acid; 5'-Adenosine monophosphate; Adenosine 5'-phosphate + Acetyl-CoA; Acetyl coenzyme A in the cytoplasm. acetate:CoA ligase (AMP-forming) (EC 6.2.1.1), no gene assigned.

Fatty acid degradation; rn00280 Valine, leucine and isoleucine degradation; rn00310 Lysine degradation; rn00362 Benzoate degradation; rn00380 Tryptophan metabolism; rn00620 Pyruvate metabolism; rn00630 Glyoxylate and dicarboxylate metabolism; rn00650 Butanoate metabolism; rn00720 Other carbon fixation pathways; rn00900 Terpenoid backbone biosynthesis; rn01100 Metabolic pathways; rn01110 Biosynthesis of secondary metabolites; rn01120 Microbial metabolism in diverse environments; rn01200 Carbon metabolism; rn01212 Fatty acid metabolism
- 2 Acetyl-CoA; Acetyl coenzyme A <=> CoA; Coenzyme A; CoA-SH + Acetoacetyl-CoA; Acetoacetyl coenzyme A; 3-Acetoacetyl-CoA in the cytoplasm. acetyl-CoA:acetyl-CoA C-acetyltransferase (EC 2.3.1.9, 2.3.1.16), no gene assigned.

Arginine biosynthesis; rn00250 Alanine, aspartate and glutamate metabolism; rn00430 Taurine and hypotaurine metabolism; rn00910 Nitrogen metabolism; rn01100 Metabolic pathways; rn01120 Microbial metabolism in diverse environments
- H2O; Water + NAD+; NAD; Nicotinamide adenine dinucleotide; DPN; Diphosphopyridine nucleotide; Nadide; beta-NAD+ + L-Glutamate; L-Glutamic acid; L-Glutaminic acid; Glutamate <=> NADH; DPNH; Reduced nicotinamide adenine dinucleotide + Ammonia; NH3 + 2-Oxoglutarate; Oxoglutaric acid; 2-Ketoglutaric acid; alpha-Ketoglutaric acid + H+; Hydron in the cytoplasm. L-glutamate:NAD+ oxidoreductase (deaminating) (EC 1.4.1.2, 1.4.1.3, 1.4.1.14), no gene assigned.

Arginine biosynthesis; rn00250 Alanine, aspartate and glutamate metabolism; rn00910 Nitrogen metabolism; rn01100 Metabolic pathways; rn01120 Microbial metabolism in diverse environments; rn01200 Carbon metabolism
- H2O; Water + NADP+; NADP; Nicotinamide adenine dinucleotide phosphate; beta-Nicotinamide adenine dinucleotide phosphate; TPN; Triphosphopyridine nucleotide; beta-NADP+ + L-Glutamate; L-Glutamic acid; L-Glutaminic acid; Glutamate <=> NADPH; TPNH; Reduced nicotinamide adenine dinucleotide phosphate + Ammonia; NH3 + 2-Oxoglutarate; Oxoglutaric acid; 2-Ketoglutaric acid; alpha-Ketoglutaric acid + H+; Hydron in the cytoplasm. L-glutamate:NADP+ oxidoreductase (deaminating) (EC 1.4.1.3, 1.4.1.4, 1.4.1.13), no gene assigned.

Arginine biosynthesis; rn00250 Alanine, aspartate and glutamate metabolism; rn00630 Glyoxylate and dicarboxylate metabolism; rn00910 Nitrogen metabolism; rn01100 Metabolic pathways; rn01110 Biosynthesis of secondary metabolites; rn01120 Microbial metabolism in diverse environments; rn01230 Biosynthesis of amino acids
- ATP; Adenosine 5'-triphosphate + Ammonia; NH3 + L-Glutamate; L-Glutamic acid; L-Glutaminic acid; Glutamate <=> ADP; Adenosine 5'-diphosphate + Orthophosphate; Phosphate; Phosphoric acid; Orthophosphoric acid + L-Glutamine; L-2-Aminoglutaramic acid in the cytoplasm. L-glutamate:ammonia ligase (ADP-forming) (EC 6.3.1.2), no gene assigned.

Arginine biosynthesis; rn00250 Alanine, aspartate and glutamate metabolism; rn01100 Metabolic pathways; rn01110 Biosynthesis of secondary metabolites
- H2O; Water + L-Glutamine; L-2-Aminoglutaramic acid <=> Ammonia; NH3 + L-Glutamate; L-Glutamic acid; L-Glutaminic acid; Glutamate in the cytoplasm. L-glutamine amidohydrolase (EC 1.4.1.13, 1.4.1.14, 1.4.7.1, 2.6.1.85, 2.6.1.123, 3.5.1.2, 3.5.1.38, 4.3.2.10, 4.3.3.6, 6.3.4.2, 6.3.5.2, 6.3.5.4, 6.3.5.5, 6.3.5.13), no gene assigned.

Lysine biosynthesis; rn00620 Pyruvate metabolism; rn01100 Metabolic pathways; rn01110 Biosynthesis of secondary metabolites; rn01120 Microbial metabolism in diverse environments; rn01210 2-Oxocarboxylic acid metabolism; rn01230 Biosynthesis of amino acids; rn01240 Biosynthesis of cofactors
- H2O; Water + Acetyl-CoA; Acetyl coenzyme A + 2-Oxoglutarate; Oxoglutaric acid; 2-Ketoglutaric acid; alpha-Ketoglutaric acid <=> CoA; Coenzyme A; CoA-SH + (R)-2-Hydroxybutane-1,2,4-tricarboxylate; Homocitrate; Homocitric acid; 3-Hydroxy-3-carboxyadipic acid; (R)-2-Hydroxy-1,2,4-butanetricarboxylic acid in the cytoplasm. acetyl-CoA:2-oxoglutarate C-acetyltransferase (thioester-hydrolysing, carboxymethyl forming) (EC 2.3.3.14), no gene assigned.

Pentose and glucuronate interconversions; rn00053 Ascorbate and aldarate metabolism; rn00520 Amino sugar and nucleotide sugar metabolism; rn00541 O-Antigen nucleotide sugar biosynthesis; rn01100 Metabolic pathways; rn01240 Biosynthesis of cofactors; rn01250 Biosynthesis of nucleotide sugars
- H2O; Water + 2 NAD+; NAD; Nicotinamide adenine dinucleotide; DPN; Diphosphopyridine nucleotide; Nadide; beta-NAD+ + UDP-glucose; UDPglucose; UDP-D-glucose; Uridine diphosphate glucose; UDP-alpha-D-glucose <=> 2 NADH; DPNH; Reduced nicotinamide adenine dinucleotide + 2 H+; Hydron + UDP-glucuronate; UDPglucuronate; UDP-D-glucuronate; UDP-alpha-D-glucuronate in the cytoplasm. UDP-glucose:NAD+ 6-oxidoreductase (EC 1.1.1.22), no gene assigned.

Galactose metabolism; rn00520 Amino sugar and nucleotide sugar metabolism; rn00541 O-Antigen nucleotide sugar biosynthesis; rn01100 Metabolic pathways; rn01250 Biosynthesis of nucleotide sugars
- UDP-glucose; UDPglucose; UDP-D-glucose; Uridine diphosphate glucose; UDP-alpha-D-glucose <=> UDP-alpha-D-galactose; UDP-D-galactose; UDP-galactose; UDP-D-galactopyranose; UDP-alpha-D-galactopyranose in the cytoplasm. UDP-glucose 4-epimerase;; UDP-alpha-D-glucose 4-epimerase (EC 5.1.3.2), no gene assigned.

Citrate cycle (TCA cycle); rn00620 Pyruvate metabolism; rn00720 Other carbon fixation pathways; rn01100 Metabolic pathways; rn01120 Microbial metabolism in diverse environments; rn01200 Carbon metabolism; rn01230 Biosynthesis of amino acids
- ATP; Adenosine 5'-triphosphate + Pyruvate; Pyruvic acid; 2-Oxopropanoate; 2-Oxopropanoic acid; Pyroracemic acid + HCO3-; Hydrogencarbonate; Bicarbonate; Hydrogen carbonate; Acid carbonate <=> ADP; Adenosine 5'-diphosphate + Orthophosphate; Phosphate; Phosphoric acid; Orthophosphoric acid + Oxaloacetate; Oxalacetic acid; Oxaloacetic acid; 2-Oxobutanedioic acid; 2-Oxosuccinic acid; keto-Oxaloacetate in the cytoplasm. pyruvate:carbon-dioxide ligase (ADP-forming) (EC 6.4.1.1), no gene assigned.

Arginine biosynthesis; rn00250 Alanine, aspartate and glutamate metabolism; rn00710 Carbon fixation by Calvin cycle; rn01100 Metabolic pathways; rn01110 Biosynthesis of secondary metabolites; rn01120 Microbial metabolism in diverse environments; rn01200 Carbon metabolism; rn01210 2-Oxocarboxylic acid metabolism; rn01230 Biosynthesis of amino acids
- 2-Oxoglutarate; Oxoglutaric acid; 2-Ketoglutaric acid; alpha-Ketoglutaric acid + L-Aspartate; L-Aspartic acid; 2-Aminosuccinic acid; L-Asp <=> L-Glutamate; L-Glutamic acid; L-Glutaminic acid; Glutamate + Oxaloacetate; Oxalacetic acid; Oxaloacetic acid; 2-Oxobutanedioic acid; 2-Oxosuccinic acid; keto-Oxaloacetate in the cytoplasm. L-aspartate:2-oxoglutarate aminotransferase (EC 2.6.1.1), no gene assigned.

Alanine, aspartate and glutamate metabolism; rn00430 Taurine and hypotaurine metabolism; rn01100 Metabolic pathways
- H2O; Water + NAD+; NAD; Nicotinamide adenine dinucleotide; DPN; Diphosphopyridine nucleotide; Nadide; beta-NAD+ + L-Alanine; L-2-Aminopropionic acid; L-alpha-Alanine <=> NADH; DPNH; Reduced nicotinamide adenine dinucleotide + Ammonia; NH3 + Pyruvate; Pyruvic acid; 2-Oxopropanoate; 2-Oxopropanoic acid; Pyroracemic acid + H+; Hydron in the cytoplasm. L-alanine:NAD+ oxidoreductase (deaminating) (EC 1.4.1.1), no gene assigned.

Riboflavin metabolism; rn00790 Folate biosynthesis; rn01100 Metabolic pathways; rn01110 Biosynthesis of secondary metabolites; rn01240 Biosynthesis of cofactors
- 4 H2O; Water + GTP; Guanosine 5'-triphosphate <=> 2 Orthophosphate; Phosphate; Phosphoric acid; Orthophosphoric acid + Formate; Methanoic acid; Formic acid + 2,5-Diamino-6-(5-phospho-D-ribosylamino)pyrimidin-4(3H)-one; 2,5-Diamino-6-(1-D-ribosylamino)pyrimidin-4(3H)-one 5'-phosphate in the cytoplasm. GTP 7,8-8,9-dihydrolase (diphosphate-forming) (EC 3.5.4.25), no gene assigned.

Lysine biosynthesis; rn00470 D-Amino acid metabolism; rn01100 Metabolic pathways; rn01110 Biosynthesis of secondary metabolites; rn01120 Microbial metabolism in diverse environments; rn01230 Biosynthesis of amino acids
- LL-2,6-Diaminoheptanedioate; LL-2,6-Diaminopimelate; LL-2,6-Diaminopimelic acid; (2S,6S)-2,6-Diaminoheptanedioic acid <=> meso-2,6-Diaminoheptanedioate; meso-2,6-Diaminopimelate; meso-2,6-Diaminopimelic acid; meso-Diaminoheptanedioate in the cytoplasm. LL-2,6-diaminoheptanedioate 2-epimerase (EC 5.1.1.7), no gene assigned.
- meso-2,6-Diaminoheptanedioate; meso-2,6-Diaminopimelate; meso-2,6-Diaminopimelic acid; meso-Diaminoheptanedioate <=> CO2; Carbon dioxide + L-Lysine; Lysine acid; 2,6-Diaminohexanoic acid in the cytoplasm. meso-2,6-diaminoheptanedioate carboxy-lyase (L-lysine-forming) (EC 4.1.1.20), no gene assigned.

Lysine degradation; rn01100 Metabolic pathways
- L-Lysine; Lysine acid; 2,6-Diaminohexanoic acid <=> (3S)-3,6-Diaminohexanoate; L-beta-Lysine in the cytoplasm. L-lysine 2,3-aminomutase (EC 5.4.3.2), no gene assigned.

Glycine, serine and threonine metabolism; rn00261 Monobactam biosynthesis; rn00270 Cysteine and methionine metabolism; rn00300 Lysine biosynthesis; rn01100 Metabolic pathways; rn01110 Biosynthesis of secondary metabolites; rn01120 Microbial metabolism in diverse environments; rn01210 2-Oxocarboxylic acid metabolism; rn01230 Biosynthesis of amino acids
- ATP; Adenosine 5'-triphosphate + L-Aspartate; L-Aspartic acid; 2-Aminosuccinic acid; L-Asp <=> ADP; Adenosine 5'-diphosphate + 4-Phospho-L-aspartate; L-4-Aspartyl phosphate in the cytoplasm. ATP:L-aspartate 4-phosphotransferase (EC 2.7.2.4), no gene assigned.

Alanine, aspartate and glutamate metabolism; rn00460 Cyanoamino acid metabolism; rn01100 Metabolic pathways; rn01110 Biosynthesis of secondary metabolites; rn01230 Biosynthesis of amino acids
- ATP; Adenosine 5'-triphosphate + Ammonia; NH3 + L-Aspartate; L-Aspartic acid; 2-Aminosuccinic acid; L-Asp <=> Diphosphate; Diphosphoric acid; Pyrophosphate; Pyrophosphoric acid; PPi + AMP; Adenosine 5'-monophosphate; Adenylic acid; Adenylate; 5'-AMP; 5'-Adenylic acid; 5'-Adenosine monophosphate; Adenosine 5'-phosphate + L-Asparagine; 2-Aminosuccinamic acid in the cytoplasm. L-aspartate:ammonia ligase (AMP-forming) (EC 6.3.1.1, 6.3.5.4), no gene assigned.

beta-Alanine metabolism; rn00770 Pantothenate and CoA biosynthesis; rn01100 Metabolic pathways; rn01110 Biosynthesis of secondary metabolites; rn01240 Biosynthesis of cofactors
- L-Aspartate; L-Aspartic acid; 2-Aminosuccinic acid; L-Asp <=> CO2; Carbon dioxide + beta-Alanine; 3-Aminopropionic acid; 3-Aminopropanoate in the cytoplasm. L-aspartate 1-carboxy-lyase (beta-alanine-forming) (EC 4.1.1.11, 4.1.1.15), no gene assigned.

Purine metabolism; rn00920 Sulfur metabolism; rn01100 Metabolic pathways; rn01120 Microbial metabolism in diverse environments
- ATP; Adenosine 5'-triphosphate + Adenylyl sulfate; Adenosine 5'-phosphosulfate; APS; 5'-Adenylyl sulfate <=> ADP; Adenosine 5'-diphosphate + 3'-Phosphoadenylyl sulfate; 3'-Phosphoadenosine 5'-phosphosulfate; 3'-Phospho-5'-adenylyl sulfate; PAPS in the cytoplasm. ATP:adenylylsulfate 3'-phosphotransferase (EC 2.7.1.25), no gene assigned.

Arginine and proline metabolism; rn01100 Metabolic pathways; rn01110 Biosynthesis of secondary metabolites
- L-Arginine; (S)-2-Amino-5-guanidinovaleric acid; L-Arg <=> CO2; Carbon dioxide + Agmatine; (4-Aminobutyl) guanidine in the cytoplasm. L-arginine carboxy-lyase (agmatine-forming) (EC 4.1.1.19), no gene assigned.
- H2O; Water + Agmatine; (4-Aminobutyl) guanidine <=> Ammonia; NH3 + N-Carbamoylputrescine in the cytoplasm. agmatine iminohydrolase (EC 3.5.3.12), no gene assigned.

Arginine biosynthesis; rn00240 Pyrimidine metabolism; rn00250 Alanine, aspartate and glutamate metabolism; rn01100 Metabolic pathways; rn01110 Biosynthesis of secondary metabolites; rn01240 Biosynthesis of cofactors
- H2O; Water + 2 ATP; Adenosine 5'-triphosphate + L-Glutamine; L-2-Aminoglutaramic acid + HCO3-; Hydrogencarbonate; Bicarbonate; Hydrogen carbonate; Acid carbonate <=> 2 ADP; Adenosine 5'-diphosphate + Orthophosphate; Phosphate; Phosphoric acid; Orthophosphoric acid + L-Glutamate; L-Glutamic acid; L-Glutaminic acid; Glutamate + Carbamoyl phosphate in the cytoplasm. HCO3-:L-glutamine amido-ligase (ADP-forming, carbamate-phosphorylating) (EC 6.3.5.5), no gene assigned.

Alanine, aspartate and glutamate metabolism; rn01100 Metabolic pathways; rn01110 Biosynthesis of secondary metabolites; rn01230 Biosynthesis of amino acids
- H2O; Water + ATP; Adenosine 5'-triphosphate + L-Aspartate; L-Aspartic acid; 2-Aminosuccinic acid; L-Asp + L-Glutamine; L-2-Aminoglutaramic acid <=> Diphosphate; Diphosphoric acid; Pyrophosphate; Pyrophosphoric acid; PPi + AMP; Adenosine 5'-monophosphate; Adenylic acid; Adenylate; 5'-AMP; 5'-Adenylic acid; 5'-Adenosine monophosphate; Adenosine 5'-phosphate + L-Glutamate; L-Glutamic acid; L-Glutaminic acid; Glutamate + L-Asparagine; 2-Aminosuccinamic acid in the cytoplasm. L-aspartate:L-glutamine amido-ligase (AMP-forming) (EC 6.3.5.4), no gene assigned.

Glycine, serine and threonine metabolism; rn00680 Methane metabolism; rn01100 Metabolic pathways; rn01110 Biosynthesis of secondary metabolites; rn01120 Microbial metabolism in diverse environments; rn01200 Carbon metabolism; rn01230 Biosynthesis of amino acids
- H2O; Water + O-Phospho-L-serine; L-O-Phosphoserine; 3-Phosphoserine; Dexfosfoserine; 3-Phospho-L-serine <=> Orthophosphate; Phosphate; Phosphoric acid; Orthophosphoric acid + L-Serine; L-2-Amino-3-hydroxypropionic acid; L-3-Hydroxy-alanine; Serine in the cytoplasm. O-phospho-L-serine phosphohydrolase (EC 3.1.3.3), no gene assigned.

Thiamine metabolism; rn01100 Metabolic pathways
- H2O; Water + Thiamin diphosphate; Thiamine diphosphate; Thiamin pyrophosphate; TPP; ThPP <=> Orthophosphate; Phosphate; Phosphoric acid; Orthophosphoric acid + Thiamin monophosphate; Thiamine monophosphate; Thiamin phosphate; Thiamine phosphate; TMP in the cytoplasm. thiamin diphosphate phosphohydrolase (EC 3.6.1.15, 3.6.1.-), no gene assigned.
- ADP; Adenosine 5'-diphosphate + Thiamin diphosphate; Thiamine diphosphate; Thiamin pyrophosphate; TPP; ThPP <=> AMP; Adenosine 5'-monophosphate; Adenylic acid; Adenylate; 5'-AMP; 5'-Adenylic acid; 5'-Adenosine monophosphate; Adenosine 5'-phosphate + Thiamin triphosphate; Thiamine triphosphate in the cytoplasm. ADP:thiamin-diphosphate phosphotransferase (EC 2.7.4.3), no gene assigned.

Glycolysis / Gluconeogenesis; rn00680 Methane metabolism; rn01100 Metabolic pathways; rn01110 Biosynthesis of secondary metabolites; rn01120 Microbial metabolism in diverse environments; rn01200 Carbon metabolism; rn01230 Biosynthesis of amino acids
- 2-Phospho-D-glycerate; D-Glycerate 2-phosphate; 2-Phospho-(R)-glycerate <=> H2O; Water + Phosphoenolpyruvate; Phosphoenolpyruvic acid; PEP in the cytoplasm. 2-phospho-D-glycerate hydro-lyase (phosphoenolpyruvate-forming) (EC 4.2.1.11), no gene assigned.

Tryptophan metabolism; rn00901 Indole alkaloid biosynthesis; rn01100 Metabolic pathways; rn01110 Biosynthesis of secondary metabolites
- L-Tryptophan; Tryptophan; (S)-alpha-Amino-beta-(3-indolyl)-propionic acid <=> CO2; Carbon dioxide + Tryptamine; 3-(2-Aminoethyl)indole in the cytoplasm. L-tryptophan decarboxy-lyase (EC 4.1.1.28, 4.1.1.105), no gene assigned.

Phenylalanine metabolism; rn00400 Phenylalanine, tyrosine and tryptophan biosynthesis; rn00960 Tropane, piperidine and pyridine alkaloid biosynthesis; rn01100 Metabolic pathways; rn01110 Biosynthesis of secondary metabolites; rn01210 2-Oxocarboxylic acid metabolism; rn01230 Biosynthesis of amino acids
- 2-Oxoglutarate; Oxoglutaric acid; 2-Ketoglutaric acid; alpha-Ketoglutaric acid + L-Phenylalanine; (S)-alpha-Amino-beta-phenylpropionic acid <=> L-Glutamate; L-Glutamic acid; L-Glutaminic acid; Glutamate + Phenylpyruvate; Phenylpyruvic acid; alpha-Ketohydrocinnamic acid; keto-Phenylpyruvate; 3-Phenyl-2-oxopropanoate; 2-Oxo-3-phenylpropanoate in the cytoplasm. L-phenylalanine:2-oxoglutarate aminotransferase (EC 2.6.1.1, 2.6.1.5, 2.6.1.9, 2.6.1.57), no gene assigned.

Phenylalanine metabolism; rn01100 Metabolic pathways
- L-Phenylalanine; (S)-alpha-Amino-beta-phenylpropionic acid <=> CO2; Carbon dioxide + Phenethylamine; 2-Phenylethylamine; beta-Phenylethylamine; Phenylethylamine in the cytoplasm. L-phenylalanine carboxy-lyase (phenylethylamine-forming) (EC 4.1.1.28, 4.1.1.53), no gene assigned.

Citrate cycle (TCA cycle); rn01100 Metabolic pathways; rn01110 Biosynthesis of secondary metabolites; rn01120 Microbial metabolism in diverse environments; rn01200 Carbon metabolism; rn01210 2-Oxocarboxylic acid metabolism; rn01230 Biosynthesis of amino acids
- NAD+; NAD; Nicotinamide adenine dinucleotide; DPN; Diphosphopyridine nucleotide; Nadide; beta-NAD+ + Isocitrate; Isocitric acid; 1-Hydroxytricarballylic acid; 1-Hydroxypropane-1,2,3-tricarboxylic acid <=> NADH; DPNH; Reduced nicotinamide adenine dinucleotide + CO2; Carbon dioxide + 2-Oxoglutarate; Oxoglutaric acid; 2-Ketoglutaric acid; alpha-Ketoglutaric acid + H+; Hydron in the cytoplasm. isocitrate:NAD+ oxidoreductase (decarboxylating) (EC 1.1.1.41, 1.1.1.286), no gene assigned.

Alanine, aspartate and glutamate metabolism; rn00350 Tyrosine metabolism; rn00650 Butanoate metabolism; rn00760 Nicotinate and nicotinamide metabolism; rn01100 Metabolic pathways; rn01120 Microbial metabolism in diverse environments
- H2O; Water + NAD+; NAD; Nicotinamide adenine dinucleotide; DPN; Diphosphopyridine nucleotide; Nadide; beta-NAD+ + Succinate semialdehyde; Succinic semialdehyde; 4-Oxobutanoate <=> NADH; DPNH; Reduced nicotinamide adenine dinucleotide + Succinate; Succinic acid; Butanedionic acid; Ethylenesuccinic acid + H+; Hydron in the cytoplasm. succinate-semialdehyde:NAD+ oxidoreductase (EC 1.2.1.16, 1.2.1.24), no gene assigned.
- H2O; Water + NADP+; NADP; Nicotinamide adenine dinucleotide phosphate; beta-Nicotinamide adenine dinucleotide phosphate; TPN; Triphosphopyridine nucleotide; beta-NADP+ + Succinate semialdehyde; Succinic semialdehyde; 4-Oxobutanoate <=> NADPH; TPNH; Reduced nicotinamide adenine dinucleotide phosphate + Succinate; Succinic acid; Butanedionic acid; Ethylenesuccinic acid + H+; Hydron in the cytoplasm. succinate-semialdehyde:NADP+ oxidoreductase (EC 1.2.1.16, 1.2.1.79), no gene assigned.

Ubiquinone and other terpenoid-quinone biosynthesis; rn00350 Tyrosine metabolism; rn00400 Phenylalanine, tyrosine and tryptophan biosynthesis; rn00401 Novobiocin biosynthesis; rn00950 Isoquinoline alkaloid biosynthesis; rn01100 Metabolic pathways; rn01110 Biosynthesis of secondary metabolites; rn01210 2-Oxocarboxylic acid metabolism; rn01230 Biosynthesis of amino acids
- 2-Oxoglutarate; Oxoglutaric acid; 2-Ketoglutaric acid; alpha-Ketoglutaric acid + L-Tyrosine; (S)-3-(p-Hydroxyphenyl)alanine; (S)-2-Amino-3-(p-hydroxyphenyl)propionic acid; Tyrosine <=> L-Glutamate; L-Glutamic acid; L-Glutaminic acid; Glutamate + 3-(4-Hydroxyphenyl)pyruvate; 4-Hydroxyphenylpyruvate; p-Hydroxyphenylpyruvic acid in the cytoplasm. L-tyrosine:2-oxoglutarate aminotransferase (EC 2.6.1.1, 2.6.1.5, 2.6.1.9, 2.6.1.57), no gene assigned.

Tyrosine metabolism; rn00680 Methane metabolism; rn00950 Isoquinoline alkaloid biosynthesis; rn01100 Metabolic pathways; rn01110 Biosynthesis of secondary metabolites; rn01240 Biosynthesis of cofactors
- L-Tyrosine; (S)-3-(p-Hydroxyphenyl)alanine; (S)-2-Amino-3-(p-hydroxyphenyl)propionic acid; Tyrosine <=> CO2; Carbon dioxide + Tyramine; 2-(p-Hydroxyphenyl)ethylamine in the cytoplasm. L-tyrosine carboxy-lyase (tyramine-forming) (EC 4.1.1.25, 4.1.1.28), no gene assigned.

Glycolysis / Gluconeogenesis; rn00030 Pentose phosphate pathway; rn00051 Fructose and mannose metabolism; rn00680 Methane metabolism; rn00710 Carbon fixation by Calvin cycle; rn01100 Metabolic pathways; rn01110 Biosynthesis of secondary metabolites; rn01120 Microbial metabolism in diverse environments; rn01200 Carbon metabolism
- H2O; Water + D-Fructose 1,6-bisphosphate <=> Orthophosphate; Phosphate; Phosphoric acid; Orthophosphoric acid + D-Fructose 6-phosphate; D-Fructose 6-phosphoric acid; Neuberg ester in the cytoplasm. D-fructose-1,6-bisphosphate 1-phosphohydrolase (EC 3.1.3.11), no gene assigned.

Alanine, aspartate and glutamate metabolism; rn00520 Amino sugar and nucleotide sugar metabolism; rn01100 Metabolic pathways; rn01250 Biosynthesis of nucleotide sugars
- L-Glutamine; L-2-Aminoglutaramic acid + D-Fructose 6-phosphate; D-Fructose 6-phosphoric acid; Neuberg ester <=> L-Glutamate; L-Glutamic acid; L-Glutaminic acid; Glutamate + D-Glucosamine 6-phosphate; D-Glucosamine phosphate in the cytoplasm. L-glutamine:D-fructose-6-phosphate isomerase (deaminating);; L-glutamine:D-fructose-6-phosphate aminotransferase (hexose isomerizing) (EC 2.6.1.16), no gene assigned.

Starch and sucrose metabolism; rn01100 Metabolic pathways; rn01110 Biosynthesis of secondary metabolites
- D-Glucose 6-phosphate; Glucose 6-phosphate; Robison ester <=> D-Fructose 6-phosphate; D-Fructose 6-phosphoric acid; Neuberg ester in the cytoplasm. D-glucose-6-phosphate aldose-ketose-isomerase (EC 5.3.1.9), no gene assigned.

Fructose and mannose metabolism; rn01100 Metabolic pathways
- NAD+; NAD; Nicotinamide adenine dinucleotide; DPN; Diphosphopyridine nucleotide; Nadide; beta-NAD+ + D-Sorbitol; D-Glucitol; L-Gulitol; Sorbitol <=> NADH; DPNH; Reduced nicotinamide adenine dinucleotide + H+; Hydron + D-Fructose; Levulose; Fruit sugar; D-arabino-Hexulose in the cytoplasm. D-glucitol:NAD+ 2-oxidoreductase (EC 1.1.1.14, 1.1.1.15), no gene assigned.

Metabolic pathways
- ATP; Adenosine 5'-triphosphate + CoA; Coenzyme A; CoA-SH + Propanoate; Propionate; Propanoic acid; Propionic acid <=> Diphosphate; Diphosphoric acid; Pyrophosphate; Pyrophosphoric acid; PPi + AMP; Adenosine 5'-monophosphate; Adenylic acid; Adenylate; 5'-AMP; 5'-Adenylic acid; 5'-Adenosine monophosphate; Adenosine 5'-phosphate + Propanoyl-CoA; Propionyl-CoA; Propionyl coenzyme A in the cytoplasm. propanoate:CoA ligase (AMP-forming) (EC 6.2.1.1, 6.2.1.17), no gene assigned.

Propanoate metabolism
- ATP; Adenosine 5'-triphosphate + Propanoate; Propionate; Propanoic acid; Propionic acid <=> Diphosphate; Diphosphoric acid; Pyrophosphate; Pyrophosphoric acid; PPi + Propionyladenylate; Propionyl-adenosine monophosphate in the cytoplasm. ATP:propanoate adenylyltransferase (EC 6.2.1.1, 6.2.1.17), no gene assigned.
- CoA; Coenzyme A; CoA-SH + Propionyladenylate; Propionyl-adenosine monophosphate <=> AMP; Adenosine 5'-monophosphate; Adenylic acid; Adenylate; 5'-AMP; 5'-Adenylic acid; 5'-Adenosine monophosphate; Adenosine 5'-phosphate + Propanoyl-CoA; Propionyl-CoA; Propionyl coenzyme A in the cytoplasm. propionyladenylate:CoA propionyltransferase (EC 6.2.1.1, 6.2.1.17), no gene assigned.

Valine, leucine and isoleucine degradation; rn01100 Metabolic pathways; rn01110 Biosynthesis of secondary metabolites
- Acetyl-CoA; Acetyl coenzyme A + Propanoyl-CoA; Propionyl-CoA; Propionyl coenzyme A <=> CoA; Coenzyme A; CoA-SH + 2-Methylacetoacetyl-CoA; 2-Methyl-3-acetoacetyl-CoA in the cytoplasm. acetyl-CoA:propanoyl-CoA 2-C-acetyltransferase;; 2-methylacetoacetyl-CoA thiolase (EC 2.3.1.9, 2.3.1.16), no gene assigned.

Glycine, serine and threonine metabolism; rn00460 Cyanoamino acid metabolism; rn00630 Glyoxylate and dicarboxylate metabolism; rn00670 One carbon pool by folate; rn00680 Methane metabolism; rn01100 Metabolic pathways; rn01110 Biosynthesis of secondary metabolites; rn01120 Microbial metabolism in diverse environments; rn01200 Carbon metabolism; rn01230 Biosynthesis of amino acids; rn01240 Biosynthesis of cofactors
- H2O; Water + Glycine; Aminoacetic acid; Gly + 5,10-Methylenetetrahydrofolate; (6R)-5,10-Methylenetetrahydrofolate; 5,10-Methylene-THF <=> L-Serine; L-2-Amino-3-hydroxypropionic acid; L-3-Hydroxy-alanine; Serine + Tetrahydrofolate; 5,6,7,8-Tetrahydrofolate; Tetrahydrofolic acid; THF; (6S)-Tetrahydrofolate; (6S)-Tetrahydrofolic acid; (6S)-THFA in the cytoplasm. 5,10-methylenetetrahydrofolate:glycine hydroxymethyltransferase (EC 2.1.2.1), no gene assigned.

Galactose metabolism; rn00520 Amino sugar and nucleotide sugar metabolism; rn01100 Metabolic pathways; rn01250 Biosynthesis of nucleotide sugars
- UDP-glucose; UDPglucose; UDP-D-glucose; Uridine diphosphate glucose; UDP-alpha-D-glucose + alpha-D-Galactose 1-phosphate; alpha-D-Galactopyranose 1-phosphate <=> UDP-alpha-D-galactose; UDP-D-galactose; UDP-galactose; UDP-D-galactopyranose; UDP-alpha-D-galactopyranose + D-Glucose 1-phosphate; alpha-D-Glucose 1-phosphate; Cori ester; D-Glucose alpha-1-phosphate in the cytoplasm. UDP-glucose:alpha-D-galactose-1-phosphate uridylyltransferase (EC 2.7.7.12), no gene assigned.

Glycolysis / Gluconeogenesis; rn00052 Galactose metabolism; rn00520 Amino sugar and nucleotide sugar metabolism; rn01100 Metabolic pathways; rn01110 Biosynthesis of secondary metabolites; rn01120 Microbial metabolism in diverse environments; rn01250 Biosynthesis of nucleotide sugars
- D-Glucose 1-phosphate; alpha-D-Glucose 1-phosphate; Cori ester; D-Glucose alpha-1-phosphate <=> alpha-D-Glucose 6-phosphate in the cytoplasm. alpha-D-glucose 1-phosphate 1,6-phosphomutase (EC 5.4.2.2, 5.4.2.5), no gene assigned.

Phenylalanine, tyrosine and tryptophan biosynthesis; rn00405 Phenazine biosynthesis; rn01100 Metabolic pathways; rn01110 Biosynthesis of secondary metabolites; rn01230 Biosynthesis of amino acids
- L-Glutamine; L-2-Aminoglutaramic acid + Chorismate; Chorismic acid; (3R,4R)-3-[(1-Carboxyethenyl)oxy]-4-hydroxycyclohexa-1,5-diene-1-carboxylate <=> Pyruvate; Pyruvic acid; 2-Oxopropanoate; 2-Oxopropanoic acid; Pyroracemic acid + L-Glutamate; L-Glutamic acid; L-Glutaminic acid; Glutamate + Anthranilate; Anthranilic acid; o-Aminobenzoic acid; Vitamin L1; 2-Aminobenzoate in the cytoplasm. chorismate pyruvate-lyase (amino-accepting) (EC 4.1.3.27), no gene assigned.

Glycine, serine and threonine metabolism; rn00290 Valine, leucine and isoleucine biosynthesis; rn01100 Metabolic pathways; rn01110 Biosynthesis of secondary metabolites; rn01230 Biosynthesis of amino acids
- L-Threonine; 2-Amino-3-hydroxybutyric acid <=> Ammonia; NH3 + 2-Oxobutanoate; 2-Ketobutyric acid; 2-Oxobutyric acid; 2-Oxobutyrate; 2-Oxobutanoic acid; alpha-Ketobutyric acid; alpha-Ketobutyrate in the cytoplasm. L-threonine ammonia-lyase (2-oxobutanoate-forming) (EC 4.3.1.19), no gene assigned.